Path2Models BMID000000141684: Purine metabolism
Organism: Agrobacterium vitis (strain S4 / ATCC BAA-846)
105 reactions and 159 genes.
The model assigns no subsystems; reactions are grouped by the KEGG pathway of their KEGG reaction, so a group may be only a fragment of its pathway. Arrows are two-way because the pipeline did not curate directions.

1. ATP:pyruvate 2-O-phosphotransferase (MNXR4545_i), EC 2.7.1.40
   pyruvate + ATP <-> H(+) + ADP + phosphoenolpyruvate  (intracellular)
   Genes: Avi_3690 or Avi_5923 or Avi_9118 or Avi_1552 or MetaCyc_GH2Y_5252_MONOMER or MetaCyc_GH2Y_4076_MONOMER or MetaCyc_GH2Y_920_MONOMER or MetaCyc_GH2Y_2760_MONOMER

2. GTP:pyruvate 2-O-phosphotransferase (MNXR59149_i), EC 2.7.1.40
   H(+) + pyruvate + GTP <-> H(+) + GDP(2-) + phosphoenolpyruvate  (intracellular)
   Genes: Avi_3690 or Avi_5923 or Avi_9118 or Avi_1552

3. 2'-Deoxyguanosine 5'-diphosphate:oxidized-thioredoxin 2'-oxidoreductase (MNXR55888_i), EC 1.17.4.1
   thioredoxin + GDP(2-) <-> thioredoxin disulfide + H2O + dGDP  (intracellular)
   Genes: Avi_2599 or Avi_7387 or Avi_7388 or MetaCyc_GH2Y_4697_MONOMER or MetaCyc_GH2Y_4698_MONOMER or MetaCyc_GH2Y_1951_MONOMER

4. ATP:dGMP phosphotransferase (MNXR55214_i), EC 2.7.4.12, 2.7.4.8
   dGDP + ADP <-> ATP + dGMP(2-)  (intracellular)
   Genes: Avi_1535

5. 2'-Deoxyguanosine 5'-monophosphate phosphohydrolase (MNXR3881_i), EC 3.1.3.2, 3.1.3.31, 3.1.3.5, 3.1.3.6, 3.6.1.11
   H2O + dGMP(2-) <-> 2'-deoxyguanosine + phosphate  (intracellular)
   Genes: Avi_2664 or Avi_3711

6. Deoxyguanosine:orthophosphate ribosyltransferase (MNXR4525_i), EC 2.4.2.1, 2.4.2.4
   guanine + 2-deoxy-alpha-D-ribose 1-phosphate(2-) <-> 2'-deoxyguanosine + phosphate  (intracellular)
   Genes: Avi_0263

7. dGTP triphosphohydrolase (MNXR3905_i), EC 3.1.5.1
   H2O + dGTP(3-) <-> H(+) + triphosphate(4-) + 2'-deoxyguanosine  (intracellular)
   Genes: Avi_2676

8. ATP:deoxyguanosine 5'-phosphotransferase (MNXR1527_i), EC 2.7.1.113, 2.7.1.74
   H(+) + dGMP(2-) + ADP <-> ATP + 2'-deoxyguanosine  (intracellular)
   Genes: Avi_2664 or Avi_3711

9. 2'-Deoxyguanosine 5'-triphosphate diphosphohydrolase (MNXR3894_i), EC 3.5.4.25, 3.6.1.-, 3.6.1.19, 3.6.1.23, 3.6.1.55, 3.6.1.56
   H2O + dGTP(3-) <-> H(+) + diphosphate(3-) + dGMP(2-)  (intracellular)
   Genes: Avi_0395

10. 5-phosphoribosylamine:diphosphate phospho-alpha-D-ribosyltransferase (glutamate-amidating) (MNXR55597_i), EC 2.4.2.14
   H2O + L-glutamine zwitterion + 5-phosphoribosyl diphosphate <-> diphosphate(3-) + 5-phosphonato-D-ribosylaminium(1-) + L-glutamate  (intracellular)
   Genes: Avi_1499 or MetaCyc_GH2Y_3937_MONOMER or MetaCyc_GH2Y_1136_MONOMER

11. Xanthosine-5'-phosphate:L-glutamine amido-ligase (AMP-forming) (MNXR32727_i), EC 6.3.4.1, 6.3.5.2
   H2O + 5'-xanthylate(2-) + ATP + L-glutamine zwitterion <-> 2 H(+) + diphosphate(3-) + GMP(3-) + AMP + L-glutamate  (intracellular)
   Genes: Avi_0327 or Avi_4150 or MetaCyc_GH2Y_259_MONOMER or MetaCyc_GH2Y_301_MONOMER or MetaCyc_GH2Y_3122_MONOMER

12. 5'-Phosphoribosylformylglycinamide:L-glutamine amido-ligase (ADP-forming) (MNXR55855_i), EC 6.3.5.3
   H2O + ATP + L-glutamine zwitterion + N(2)-formyl-N(1)-(5-phospho-D-ribosyl)glycinamide(2-) <-> H(+) + 2-(Formamido)-N1-(5-prime-phosphoribosyl)acetamidine + ADP + L-glutamate + phosphate  (intracellular)
   Genes: Avi_1902 or Avi_1905 or Avi_1941 or MetaCyc_GH2Y_1438_MONOMER or MetaCyc_GH2Y_1439_MONOMER or MetaCyc_GH2Y_1465_MONOMER

13. 2-(Formamido)-N1-(5-phosphoribosyl)acetamidine cyclo-ligase (ADP-forming) (MNXR55853_i), EC 6.3.3.1
   H(+) + ATP + 2-(Formamido)-N1-(5-prime-phosphoribosyl)acetamidine <-> H(+) + 5-amino-1-(5-phosphonato-D-ribosyl)imidazol-3-ium + ADP + phosphate  (intracellular)
   Genes: Avi_1575 or MetaCyc_GH2Y_1192_MONOMER

14. 5-amino-1-(5-phospho-D-ribosyl)imidazole:carbon-dioxide ligase (ADP-forming) (MNXR590_i), EC 6.3.4.18
   2 H(+) + 5-carboxylatoamino-1-(5-O-phosphonato-D-ribosyl)imidazole(3-) + ADP + phosphate <-> ATP + 5-amino-1-(5-phosphonato-D-ribosyl)imidazol-3-ium + bicarbonate  (intracellular)
   Genes: Avi_3684 or MetaCyc_GH2Y_2756_MONOMER

15. 1-(5-phospho-D-ribosyl)-5-amino-4-imidazolecarboxylate carboxy-lyase (MNXR592_i), EC 4.1.1.21
   2 H(+) + 5-amino-1-(5-phosphonato-D-ribosyl)imidazole-4-carboxylate <-> CO(2) + 5-amino-1-(5-phosphonato-D-ribosyl)imidazol-3-ium  (intracellular)
   Genes: MetaCyc_GH2Y_2755_MONOMER or MetaCyc_GH2Y_2756_MONOMER

16. Urea amidohydrolase (MNXR5297_i), EC 3.5.1.5
   2 H(+) + urea + H2O <-> CO(2) + 2 NH4(+)  (intracellular)
   Genes: Avi_3477 or Avi_3482 or Avi_3485 or MetaCyc_GH2Y_2596_MONOMER or MetaCyc_GH2Y_2599_MONOMER or MetaCyc_GH2Y_2601_MONOMER

17. (S)-ureidoglycolate amidohydrolase (decarboxylating) (MNXR5248_i), EC 3.5.3.19
   2 H(+) + H2O + (-)-ureidoglycolate <-> CO(2) + 2 NH4(+) + glyoxylate  (intracellular)
   Genes: Avi_3341 or MetaCyc_GH2Y_2495_MONOMER

18. ATP:carbamate phosphotransferase (MNXR1064_i), EC 2.7.2.2
   2 H(+) + carbamoyl phosphate(2-) + ADP <-> CO(2) + NH4(+) + ATP  (intracellular)

19. 2-oxo-4-hydroxy-4-carboxy-5-ureidoimidazoline decarboxylase (MNXR60197_i), EC 4.1.1.-, 4.1.1.n1
   H(+) + 5-hydroxy-2-oxo-4-ureido-2,5-dihydro-1H-imidazole-5-carboxylate <-> CO(2) + Allantoin  (intracellular)

20. Allantoin amidohydrolase (MNXR55024_i), EC 3.5.2.5
   H2O + Allantoin <-> H(+) + allantoate  (intracellular)
   Genes: Avi_7538 or MetaCyc_GH2Y_4807_MONOMER

21. allantoate amidinohydrolase (decarboxylating) (MNXR56553_i), EC 3.5.3.9
   2 H(+) + H2O + allantoate <-> CO(2) + NH4(+) + (S)-2-ureidoglycine  (intracellular)
   Genes: MetaCyc_GH2Y_4600_MONOMER or MetaCyc_GH2Y_4769_MONOMER or MetaCyc_GH2Y_4808_MONOMER or MetaCyc_GH2Y_2578_MONOMER

22. Ureidoglycine aminohydrolase (MNXR59879_i), EC 3.5.3.-, 3.5.3.9
   H2O + (S)-2-ureidoglycine <-> NH4(+) + (-)-ureidoglycolate  (intracellular)
   Genes: Avi_5006

23. Deoxyadenosine aminohydrolase (MNXR1403_i), EC 3.5.4.17, 3.5.4.4
   H(+) + H2O + 2'-deoxyadenosine <-> NH4(+) + 2'-deoxyinosine  (intracellular)
   Genes: Avi_0230 or MetaCyc_GH2Y_187_MONOMER

24. Deoxyinosine:orthophosphate ribosyltransferase (MNXR4527_i), EC 2.4.2.1, 2.4.2.4
   hypoxanthine + 2-deoxy-alpha-D-ribose 1-phosphate(2-) <-> phosphate + 2'-deoxyinosine  (intracellular)
   Genes: Avi_0263

25. Adenosine aminohydrolase (MNXR466_i), EC 3.5.4.4
   H(+) + H2O + adenosine <-> NH4(+) + inosine  (intracellular)
   Genes: Avi_0230 or MetaCyc_GH2Y_187_MONOMER

26. Inosine 5'-monophosphate phosphohydrolase (MNXR3873_i), EC 3.1.3.1, 3.1.3.31, 3.1.3.5
   inosine + phosphate <-> IMP(2-) + H2O  (intracellular)
   Genes: Avi_2664 or Avi_3711

27. IMP:L-aspartate ligase (GDP-forming) (MNXR54990_i), EC 6.3.4.4
   H(+) + IMP(2-) + L-aspartate(1-) + GTP <-> 2 H(+) + GDP(2-) + N(6)-(1,2-dicarboxylatoethyl)-AMP(4-) + phosphate  (intracellular)
   Genes: Avi_3544 or Avi_7550 or MetaCyc_GH2Y_4816_MONOMER or MetaCyc_GH2Y_2652_MONOMER

28. N6-(1,2-dicarboxyethyl)AMP AMP-lyase (fumarate-forming) (MNXR514_i), EC 4.3.2.2
   AMP + fumarate(2-) <-> N(6)-(1,2-dicarboxylatoethyl)-AMP(4-)  (intracellular)
   Genes: Avi_2417 or MetaCyc_GH2Y_1807_MONOMER

29. ATP:GMP phosphotransferase (MNXR55568_i), EC 2.7.4.8
   H(+) + GMP(3-) + ATP <-> GDP(2-) + ADP  (intracellular)
   Genes: Avi_1535 or MetaCyc_GH2Y_229_MONOMER or MetaCyc_GH2Y_1161_MONOMER

30. guanosine-3',5'-bis(diphosphate) 3'-diphosphohydrolase (MNXR55843_i), EC 3.1.7.2
   H(+) + guanosine 3',5'-bis(diphosphate) + H2O <-> diphosphate(3-) + GDP(2-)  (intracellular)
   Genes: Avi_1443

31. polyribonucleotide:phosphate guanylyltransferase (MNXR59154_i), EC 2.7.7.8
   A 3'-phosphopolynucleotide + phosphate <-> GDP(2-) + A 3'-phosphopolynucleotide  (intracellular)
   Genes: Avi_0175

32. polyribonucleotide:phosphate adenylyltransferase (MNXR59152_i), EC 2.7.7.8
   A 3'-phosphopolynucleotide + phosphate <-> A 3'-phosphopolynucleotide + ADP  (intracellular)
   Genes: Avi_0175

33. ATP:polynucleotide adenylyltransferase (MNXR59150_i), EC 2.7.7.19, 2.7.7.48, 2.7.7.6
   ATP + A 3'-phosphopolynucleotide <-> diphosphate(3-) + A 3'-phosphopolynucleotide  (intracellular)
   Genes: Avi_1441 or Avi_1826 or Avi_1827 or Avi_1867

34. GTP:RNA guanylyltransferase (DNA-directed) (MNXR59156_i), EC 2.7.7.48, 2.7.7.6
   A 3'-phosphopolynucleotide + GTP <-> diphosphate(3-) + A 3'-phosphopolynucleotide  (intracellular)
   Genes: Avi_1441 or Avi_1826 or Avi_1827 or Avi_1867

35. ATP diphosphate-lyase (cyclizing; 3',5'-cyclic-AMP-forming) (MNXR485_i), EC 4.6.1.1
   ATP <-> diphosphate(3-) + 3',5'-cyclic AMP(1-)  (intracellular)
   Genes: Avi_5604 or Avi_5605 or Avi_9841 or MetaCyc_GH2Y_5511_MONOMER or MetaCyc_GH2Y_3813_MONOMER or MetaCyc_GH2Y_3814_MONOMER

36. Deoxyadenosine 5'-triphosphate:DNA deoxynucleotidyltransferase (DNA-directed) (MNXR14582_i), EC 2.7.7.7
   diphosphate(3-) + DNA <-> dATP + DNA  (intracellular)
   Genes: Avi_0006 or Avi_0110 or Avi_0299 or Avi_0351 or Avi_1546 or Avi_1742 or Avi_2156 or Avi_2865 or Avi_3376 or Avi_4384

37. ATP:dADP phosphotransferase (MNXR55765_i), EC 2.7.4.6
   ATP + dADP <-> dATP + ADP  (intracellular)
   Genes: Avi_1552 or Avi_3690 or Avi_5923 or Avi_9118 or MetaCyc_GH2Y_1175_MONOMER

38. dATP:pyruvate 2-O-phosphotransferase (MNXR59224_i), EC 2.7.1.40
   pyruvate + dATP <-> H(+) + dADP + phosphoenolpyruvate  (intracellular)
   Genes: Avi_3690 or Avi_5923 or Avi_9118 or Avi_1552

39. 2'-Deoxyadenosine 5'-diphosphate:oxidized-thioredoxin 2'-oxidoreductase (MNXR55886_i), EC 1.17.4.1
   thioredoxin + ADP <-> thioredoxin disulfide + H2O + dADP  (intracellular)
   Genes: Avi_2599 or Avi_7387 or Avi_7388

40. ATP:dAMP phosphotransferase (MNXR55198_i), EC 2.7.4.11, 2.7.4.3
   dADP + ADP <-> ATP + dAMP  (intracellular)
   Genes: Avi_1864

41. 2'-Deoxyadenosine 5'-monophosphate phosphohydrolase (MNXR3879_i), EC 3.1.3.5
   H2O + dAMP <-> 2'-deoxyadenosine + phosphate  (intracellular)
   Genes: Avi_2664 or Avi_3711

42. Deoxyadenosine:orthophosphate ribosyltransferase (MNXR4523_i), EC 2.4.2.1, 2.4.2.4
   adenine + 2-deoxy-alpha-D-ribose 1-phosphate(2-) <-> 2'-deoxyadenosine + phosphate  (intracellular)
   Genes: Avi_0263 or MetaCyc_GH2Y_212_MONOMER

43. ATP:deoxyadenosine 5'-phosphotransferase (MNXR1405_i), EC 2.7.1.74, 2.7.1.76
   H(+) + dAMP + ADP <-> ATP + 2'-deoxyadenosine  (intracellular)
   Genes: Avi_2664 or Avi_3711

44. dGTP:pyruvate 2-O-phosphotransferase (MNXR59293_i), EC 2.7.1.40
   pyruvate + dGTP(3-) <-> H(+) + dGDP + phosphoenolpyruvate  (intracellular)
   Genes: Avi_3690 or Avi_5923 or Avi_9118 or Avi_1552

45. ATP:dGDP phosphotransferase (MNXR55762_i), EC 2.7.4.6
   H(+) + ATP + dGDP <-> dGTP(3-) + ADP  (intracellular)
   Genes: Avi_1552 or Avi_3690 or Avi_5923 or Avi_9118 or MetaCyc_GH2Y_1175_MONOMER

46. Deoxyguanosine 5'-triphosphate:DNA deoxynucleotidyltransferase (DNA-directed) (MNXR14583_i), EC 2.7.7.7
   diphosphate(3-) + DNA <-> dGTP(3-) + DNA  (intracellular)
   Genes: Avi_0006 or Avi_0110 or Avi_0299 or Avi_0351 or Avi_1546 or Avi_1742 or Avi_2156 or Avi_2865 or Avi_3376 or Avi_4384

47. AMP:diphosphate phospho-D-ribosyltransferase (MNXR54984_i), EC 2.4.2.7, 2.4.2.8
   adenine + 5-phosphoribosyl diphosphate <-> diphosphate(3-) + AMP  (intracellular)
   Genes: Avi_3201 or MetaCyc_GH2Y_2393_MONOMER

48. Xanthosine-5'-phosphate:ammonia ligase (AMP-forming) (MNXR2788_i), EC 6.3.4.1, 6.3.5.2
   2 H(+) + diphosphate(3-) + GMP(3-) + AMP <-> NH4(+) + 5'-xanthylate(2-) + ATP  (intracellular)
   Genes: Avi_0327 or Avi_4150 or MetaCyc_GH2Y_259_MONOMER

49. Adenine aminohydrolase (MNXR473_i), EC 3.5.4.2
   H(+) + adenine + H2O <-> NH4(+) + hypoxanthine  (intracellular)
   Genes: Avi_3297 or Avi_5424 or MetaCyc_GH2Y_3664_MONOMER or MetaCyc_GH2Y_2461_MONOMER

50. IMP:diphosphate phospho-D-ribosyltransferase (MNXR55640_i), EC 2.4.2.8
   hypoxanthine + 5-phosphoribosyl diphosphate <-> diphosphate(3-) + IMP(2-)  (intracellular)
   Genes: Avi_4024 or MetaCyc_GH2Y_1954_MONOMER or MetaCyc_GH2Y_3021_MONOMER

51. IMP:NAD+ oxidoreductase (MNXR3100_i), EC 1.1.1.205
   H(+) + NADH(2-) + 5'-xanthylate(2-) <-> IMP(2-) + H2O + NAD(+)  (intracellular)
   Genes: Avi_5770 or MetaCyc_GH2Y_3954_MONOMER

52. Inosine 5'-triphosphate pyrophosphohydrolase (MNXR3904_i), EC 3.6.1.-, 3.6.1.19, 3.6.1.8
   H2O + ITP(3-) <-> H(+) + diphosphate(3-) + IMP(2-)  (intracellular)
   Genes: Avi_2144 or Avi_0395

53. IMP 1,2-hydrolase (decyclizing) (MNXR3099_i), EC 2.1.2.3, 3.5.4.10
   IMP(2-) + H2O <-> 5-formamido-1-(5-phospho-D-ribosyl)imidazole-4-carboxamide(2-)  (intracellular)
   Genes: Avi_4292 or MetaCyc_GH2Y_3229_MONOMER

54. 10-Formyltetrahydrofolate:5'-phosphoribosyl-5-amino-4-imidazolecarboxamide formyltransferase (MNXR588_i), EC 2.1.2.3
   10-formyltetrahydrofolate(2-) + 5-amino-1-(5-phospho-D-ribosyl)imidazole-4-carboxamide(2-) <-> 5-formamido-1-(5-phospho-D-ribosyl)imidazole-4-carboxamide(2-) + (6S)-5,6,7,8-tetrahydrofolate  (intracellular)
   Genes: Avi_4292 or Avi_1574 or Avi_3272 or MetaCyc_GH2Y_3229_MONOMER

55. 5-formaminoimidazole-4-carboxamide-1-beta-D-ribofuranosyl 5'-monophosphate synthetase (MNXR589_i), EC 6.3.4.-
   ATP + 5-amino-1-(5-phospho-D-ribosyl)imidazole-4-carboxamide(2-) + formate <-> 5-formamido-1-(5-phospho-D-ribosyl)imidazole-4-carboxamide(2-) + ADP + phosphate  (intracellular)
   Genes: Avi_4292

56. 10-Formyltetrahydrofolate:5'-phosphoribosylglycinamide formyltransferase (MNXR2551_i), EC 2.1.2.2
   H(+) + N(2)-formyl-N(1)-(5-phospho-D-ribosyl)glycinamide(2-) + (6S)-5,6,7,8-tetrahydrofolate <-> 10-formyltetrahydrofolate(2-) + N(1)-(5-phospho-D-ribosyl)glycinamide(1-)  (intracellular)
   Genes: Avi_1574 or Avi_3272 or Avi_4292 or MetaCyc_GH2Y_1191_MONOMER

57. 5-Phospho-D-ribosylamine:glycine ligase (ADP-forming) (MNXR4421_i), EC 6.3.4.13
   H(+) + N(1)-(5-phospho-D-ribosyl)glycinamide(1-) + ADP + phosphate <-> glycine + ATP + 5-phosphonato-D-ribosylaminium(1-)  (intracellular)
   Genes: Avi_0960 or MetaCyc_GH2Y_733_MONOMER

58. 5'-Inosinate phosphoribohydrolase (MNXR56494_i), EC 3.2.2.12
   hypoxanthine + D-ribose 5-phosphate <-> IMP(2-) + H2O  (intracellular)
   Genes: Avi_4024

59. XMP:pyrophosphate phosphoribosyltransferase (MNXR56050_i), EC 2.4.2.22, 2.4.2.8
   9H-xanthine + 5-phosphoribosyl diphosphate <-> diphosphate(3-) + 5'-xanthylate(2-)  (intracellular)
   Genes: Avi_4024 or Avi_2602 or MetaCyc_GH2Y_1954_MONOMER

60. GMP:diphosphate 5-phospho-alpha-D-ribosyltransferase (MNXR55611_i), EC 2.4.2.22, 2.4.2.7, 2.4.2.8
   guanine + 5-phosphoribosyl diphosphate <-> diphosphate(3-) + GMP(3-)  (intracellular)
   Genes: Avi_4024 or Avi_2602 or Avi_3201 or MetaCyc_GH2Y_1954_MONOMER or MetaCyc_GH2Y_3021_MONOMER

61. Guanosine 5'-monophosphate phosphohydrolase (MNXR3882_i), EC 3.1.3.1, 3.1.3.2, 3.1.3.25, 3.1.3.31, 3.1.3.5, 3.1.3.6, 3.6.1.11
   guanosine + phosphate <-> GMP(3-) + H2O  (intracellular)
   Genes: Avi_2664 or Avi_3711

62. GTP diphosphohydrolase (diphosphate-forming) (MNXR3897_i), EC 3.5.4.25, 3.6.1.19, 3.6.1.55, 3.6.1.8, 3.6.1.9
   H2O + GTP <-> H(+) + diphosphate(3-) + GMP(3-)  (intracellular)
   Genes: Avi_2144 or Avi_0395

63. ATP:sulfate adenylyltransferase (MNXR4764_i), EC 2.7.7.4
   H(+) + ATP + sulfate <-> diphosphate(3-) + adenosine 5'-phosphosulfate  (intracellular)
   Genes: Avi_1120 or Avi_1122 or Avi_9629 or MetaCyc_GH2Y_5455_MONOMER or MetaCyc_GH2Y_5456_MONOMER or MetaCyc_GH2Y_859_MONOMER or MetaCyc_GH2Y_860_MONOMER

64. ATP:adenylylsulfate 3'-phosphotransferase (MNXR513_i), EC 2.7.1.25
   H(+) + 3'-phosphoadenosine-5'-phosphosulfate + ADP <-> adenosine 5'-phosphosulfate + ATP  (intracellular)
   Genes: Avi_9629 or Avi_3520 or MetaCyc_GH2Y_5455_MONOMER

65. XTP pyrophosphohydrolase (MNXR3896_i), EC 3.6.1.-, 3.6.1.19
   H(+) + diphosphate(3-) + 5'-xanthylate(2-) <-> XTP(3-) + H2O  (intracellular)
   Genes: Avi_0395

66. ATP diphosphohydrolase (diphosphate-forming) (MNXR3901_i), EC 3.6.1.8, 6.5.1.1, 6.5.1.3
   H2O + ATP <-> H(+) + diphosphate(3-) + AMP  (intracellular)
   Genes: Avi_2144

67. 2'-Deoxyinosine-5'-triphosphate pyrophosphohydrolase (MNXR55792_i), EC 3.6.1.-, 3.6.1.19
   dITP + H2O <-> H(+) + diphosphate(3-) + dIMP  (intracellular)
   Genes: Avi_0395

68. GTP diphosphate-lyase (cyclizing; 3',5'-cyclic-GMP-forming) (MNXR2843_i), EC 4.6.1.1, 4.6.1.2
   diphosphate(3-) + 3',5'-cyclic GMP(1-) <-> GTP  (intracellular)
   Genes: Avi_5604 or Avi_5605 or Avi_9841 or MetaCyc_GH2Y_2319_MONOMER

69. 1-(5'-Phosphoribosyl)-5-amino-4-imidazolecarboxamide:pyrophosphate phosphoribosyltransferase (MNXR54985_i), EC 2.4.2.7
   5-phosphoribosyl diphosphate + 5-amino-4-imidazolecarboxyamide <-> diphosphate(3-) + 5-amino-1-(5-phospho-D-ribosyl)imidazole-4-carboxamide(2-)  (intracellular)
   Genes: Avi_3201

70. 1-(5'-Phosphoribosyl)-5-amino-4-(N-succinocarboxamide)-imidazole AMP-lyase (MNXR515_i), EC 4.3.2.2
   (2S)-2-[5-amino-1-(5-O-phosphonato-beta-D-ribosyl)imidazole-4-carboxamido]succinate <-> 5-amino-1-(5-phospho-D-ribosyl)imidazole-4-carboxamide(2-) + fumarate(2-)  (intracellular)
   Genes: Avi_2417 or MetaCyc_GH2Y_1807_MONOMER

71. Xanthosine 5'-phosphate phosphohydrolase (MNXR3872_i), EC 3.1.3.5
   H2O + 5'-xanthylate(2-) <-> xanthosine + phosphate  (intracellular)
   Genes: Avi_2664 or Avi_3711 or MetaCyc_GH2Y_2774_MONOMER

72. Xanthosine:orthophosphate ribosyltransferase (MNXR4528_i), EC 2.4.2.-, 2.4.2.1
   9H-xanthine + alpha-D-ribose 1-phosphate(2-) <-> xanthosine + phosphate  (intracellular)
   Genes: Avi_0263 or MetaCyc_GH2Y_212_MONOMER

73. Xanthosine ribohydrolase (MNXR56361_i), EC 3.2.2.1
   H2O + xanthosine <-> 9H-xanthine + beta-D-ribose  (intracellular)
   Genes: Avi_0448

74. Adenosine ribohydrolase (MNXR56080_i), EC 3.2.2.1, 3.2.2.7, 3.2.2.8
   H2O + adenosine <-> adenine + beta-D-ribose  (intracellular)
   Genes: Avi_0448 or Avi_0263

75. Inosine ribohydrolase (MNXR56144_i), EC 3.2.2.1, 3.2.2.2, 3.2.2.8
   H2O + inosine <-> hypoxanthine + beta-D-ribose  (intracellular)
   Genes: Avi_0448

76. Guanosine ribohydrolase (MNXR56161_i), EC 3.2.2.1, 3.2.2.2, 3.2.2.8
   H2O + guanosine <-> guanine + beta-D-ribose  (intracellular)
   Genes: Avi_0448

77. Guanine aminohydrolase (MNXR2844_i), EC 3.5.4.3
   H(+) + H2O + guanine <-> NH4(+) + 9H-xanthine  (intracellular)
   Genes: Avi_3326 or Avi_5414 or MetaCyc_GH2Y_2483_MONOMER

78. hypoxanthine:NAD+ oxidoreductase (MNXR3054_i), EC 1.1.1.204, 1.17.1.4
   H2O + hypoxanthine + NAD(+) <-> H(+) + NADH(2-) + 9H-xanthine  (intracellular)
   Genes: Avi_2456 or Avi_2457 or Avi_2459 or Avi_3320 or Avi_3321 or Avi_5103 or Avi_5106 or Avi_5107 or MetaCyc_GH2Y_3672_MONOMER or MetaCyc_GH2Y_2477_MONOMER

79. xanthine:NAD+ oxidoreductase (MNXR5348_i), EC 1.1.1.204, 1.17.1.4
   H(+) + NADH(2-) + 7,9-dihydro-1H-purine-2,6,8(3H)-trione <-> 9H-xanthine + H2O + NAD(+)  (intracellular)
   Genes: Avi_2456 or Avi_2457 or Avi_2459 or Avi_3320 or Avi_3321 or Avi_5103 or Avi_5106 or Avi_5107

80. Hypoxanthine:oxygen oxidoreductase (MNXR5351_i), EC 1.17.1.4, 1.17.3.2, 1.2.3.11
   H2O + hypoxanthine + dioxygen <-> 9H-xanthine + hydrogen peroxide  (intracellular)
   Genes: Avi_2456 or Avi_2457 or Avi_2459 or Avi_3320 or Avi_3321 or Avi_5103 or Avi_5106 or Avi_5107

81. Xanthine:oxygen oxidoreductase (MNXR5352_i), EC 1.17.3.2
   hydrogen peroxide + 7,9-dihydro-1H-purine-2,6,8(3H)-trione <-> 9H-xanthine + H2O + dioxygen  (intracellular)
   Genes: Avi_2456 or Avi_2457 or Avi_2459 or Avi_3320 or Avi_3321 or Avi_5103 or Avi_5106 or Avi_5107

82. guanosine:phosphate alpha-D-ribosyltransferase (MNXR4524_i), EC 2.4.2.1, 2.4.2.15
   guanine + alpha-D-ribose 1-phosphate(2-) <-> guanosine + phosphate  (intracellular)
   Genes: Avi_0263

83. inosine:phosphate alpha-D-ribosyltransferase (MNXR4526_i), EC 2.4.2.1, 2.4.2.15, 2.4.2.44
   hypoxanthine + alpha-D-ribose 1-phosphate(2-) <-> inosine + phosphate  (intracellular)
   Genes: Avi_0263

84. AMP phosphoribohydrolase (MNXR55044_i), EC 3.2.2.4
   adenine + D-ribose 5-phosphate <-> AMP + H2O  (intracellular)
   Genes: Avi_1414 or MetaCyc_GH2Y_1074_MONOMER

85. Adenosine:phosphate alpha-D-ribosyltransferase (MNXR4522_i), EC 2.4.2.1, 2.4.2.28
   adenosine + phosphate <-> adenine + alpha-D-ribose 1-phosphate(2-)  (intracellular)
   Genes: Avi_0263 or Avi_0448 or MetaCyc_GH2Y_212_MONOMER

86. D-Ribose 1,5-phosphomutase (MNXR55844_i), EC 5.4.2.2, 5.4.2.7
   alpha-D-ribose 1-phosphate(2-) <-> D-ribose 5-phosphate  (intracellular)
   Genes: Avi_0229 or Avi_3763 or MetaCyc_GH2Y_186_MONOMER

87. ATP:D-ribose-5-phosphate diphosphotransferase (MNXR55861_i), EC 2.7.6.1
   H(+) + AMP + 5-phosphoribosyl diphosphate <-> ATP + D-ribose 5-phosphate  (intracellular)
   Genes: Avi_3177 or MetaCyc_GH2Y_2375_MONOMER

88. ADP-ribose ribophosphohydrolase (MNXR54983_i), EC 3.6.1.-, 3.6.1.13, 3.6.1.21, 3.6.1.53
   H2O + ADP-D-ribose <-> 2 H(+) + AMP + D-ribose 5-phosphate  (intracellular)
   Genes: MetaCyc_GH2Y_1110_MONOMER

89. ATP:GDP phosphotransferase (MNXR55757_i), EC 2.7.4.6, 2.7.4.8
   H(+) + GTP + ADP <-> ATP + GDP(2-)  (intracellular)
   Genes: Avi_1552 or Avi_3690 or Avi_5923 or Avi_9118 or MetaCyc_GH2Y_1175_MONOMER

90. GTP phosphohydrolase (MNXR55786_i), EC 3.6.1.15, 3.6.1.3, 3.6.1.5, 3.6.5.-, 3.6.5.1, 3.6.5.2, 3.6.5.3, 3.6.5.4, 3.6.5.5, 3.6.5.6, 3.6.5.n1
   H(+) + H2O + GTP <-> H(+) + GDP(2-) + phosphate  (intracellular)
   Genes: MetaCyc_GH2Y_482_MONOMER or MetaCyc_GH2Y_591_MONOMER or MetaCyc_GH2Y_3220_MONOMER

91. (S)-ureidoglycolate urea-lyase (glyoxylate-forming) (MNXR5684_i), EC 4.3.2.3
   urea + glyoxylate <-> (-)-ureidoglycolate  (intracellular)
   Genes: MetaCyc_GH2Y_2495_MONOMER

92. Allantoate amidinohydrolase (MNXR665_i), EC 3.5.3.4
   H2O + allantoate <-> urea + (-)-ureidoglycolate  (intracellular)

93. 1-(5-Phosphoribosyl)-5-amino-4-carboxyimidazole:L-aspartate ligase (ADP-forming) (MNXR4425_i), EC 6.3.2.6
   H(+) + (2S)-2-[5-amino-1-(5-O-phosphonato-beta-D-ribosyl)imidazole-4-carboxamido]succinate + ADP + phosphate <-> ATP + L-aspartate(1-) + 5-amino-1-(5-phosphonato-D-ribosyl)imidazole-4-carboxylate  (intracellular)
   Genes: Avi_1906 or Avi_6031 or MetaCyc_GH2Y_4168_MONOMER or MetaCyc_GH2Y_1440_MONOMER

94. 5-carboxyamino-1-(5-phospho-D-ribosyl)imidazole carboxymutase (MNXR591_i), EC 5.4.99.18
   5-amino-1-(5-phosphonato-D-ribosyl)imidazole-4-carboxylate <-> 5-carboxylatoamino-1-(5-O-phosphonato-D-ribosyl)imidazole(3-)  (intracellular)
   Genes: Avi_3683

95. ATP:ADP phosphatransferase (MNXR883_i), EC 2.4.2.12, 2.7.4.6, 3.6.4.10
   ATP + ADP <-> ATP + ADP  (intracellular)
   Genes: Avi_1552 or Avi_3690 or Avi_5923 or Avi_9118

96. ATP:AMP phosphotransferase (MNXR479_i), EC 2.7.4.3
   AMP + ATP <-> 2 ADP  (intracellular)
   Genes: Avi_1864 or MetaCyc_GH2Y_1410_MONOMER

97. ATP:IDP phosphotransferase (MNXR55766_i), EC 2.7.4.6
   H(+) + ATP + IDP <-> ITP(3-) + ADP  (intracellular)
   Genes: Avi_1552

98. 5-hydroxyisourate amidohydrolase (MNXR8375_i), EC 3.5.2.17
   H(+) + 5-hydroxy-2-oxo-4-ureido-2,5-dihydro-1H-imidazole-5-carboxylate <-> 5-hydroxyisouric acid + H2O  (intracellular)
   Genes: Avi_3340 or MetaCyc_GH2Y_2494_MONOMER

99. guanosine 3'-diphosphate 5'-triphosphate 5'-phosphohydrolase (MNXR55609_i), EC 3.6.1.11, 3.6.1.40
   2 H(+) + guanosine 3',5'-bis(diphosphate) + phosphate <-> H(+) + guanosine 3'-diphosphate 5'-triphosphate + H2O  (intracellular)
   Genes: Avi_0888 or Avi_1582

100. 2',3'-Cyclic GMP 3'-nucleotidohydrolase (MNXR37_i), EC 3.1.4.16
   H2O + 2',3'-cyclic GMP <-> H(+) + 3'-GMP  (intracellular)
   Genes: Avi_2492

101. 2',3'-Cyclic AMP 3'-nucleotidohydrolase (MNXR36_i), EC 3.1.4.16
   H2O + 2',3'-cyclic AMP <-> H(+) + 3'-AMP  (intracellular)
   Genes: Avi_2492

102. ATP phosphohydrolase (MNXR892_i), EC 3.6.3.6
   H2O + ATP <-> H(+) + ADP + phosphate  (intracellular)
   Genes: Avi_2144 or MetaCyc_GH2Y_2290_MONOMER or MetaCyc_GH2Y_2134_MONOMER or MetaCyc_GH2Y_516_MONOMER or MetaCyc_GH2Y_3199_MONOMER

103. ATP:dIDP phosphotransferase (MNXR55758_i), EC 2.7.4.6
   dIDP + ATP <-> dITP + ADP  (intracellular)
   Genes: Avi_1552

104. ATP:adenosine 5'-phosphotransferase (MNXR486_i), EC 2.7.1.20, 2.7.1.74
   H(+) + AMP + ADP <-> adenosine + ATP  (intracellular)
   Genes: Avi_2664 or Avi_3711

105. Adenosine 5'-monophosphate phosphohydrolase (MNXR3880_i), EC 3.1.3.1, 3.1.3.2, 3.1.3.31, 3.1.3.5, 3.1.3.6, 3.6.1.11, 3.6.1.5, 3.6.1.9
   adenosine + phosphate <-> AMP + H2O  (intracellular)
   Genes: Avi_2664 or Avi_3711